One subsystem of Path2Models BMID000000141617, a genome-scale metabolic model of Lactobacillus rhamnosus (strain Lc 705): 27 reactions and 37 genes.
The model assigns no subsystems; reactions are grouped by the KEGG pathway of their KEGG reaction, so a group may be only a fragment of its pathway. Arrows are two-way because the pipeline did not curate directions.

- ATP + L-aspartate(1-) ⇌ 4-phosphonato-L-aspartic acid(2-) + ADP in the intracellular. ATP:L-aspartate 4-phosphotransferase (EC 2.7.2.4), encoded by LC705_00105 or LC705_02163 or MetaCyc_GHIC_2032_MONOMER or MetaCyc_GHIC_2033_MONOMER. KEGG R00480.
- H(+) + 4-phosphonato-L-aspartic acid(2-) + NADPH ⇌ L-aspartate 4-semialdehyde + NADP(+) + phosphate in the intracellular. L-Aspartate-4-semialdehyde:NADP+ oxidoreductase (phosphorylating) (EC 1.2.1.11), encoded by LC705_00107 or MetaCyc_GHIC_1439_MONOMER. KEGG R02291.
- H(+) + NADH(2-) + L-aspartate 4-semialdehyde ⇌ L-homoserine zwitterion + NAD(+) in the intracellular. L-Homoserine:NAD+ oxidoreductase (EC 1.1.1.3), encoded by LC705_02162. KEGG R01773.
- H(+) + L-aspartate 4-semialdehyde + NADPH ⇌ L-homoserine zwitterion + NADP(+) in the intracellular. L-homoserine:NADP+ oxidoreductase (EC 1.1.1.3), encoded by LC705_02162 or MetaCyc_GHIC_2697_MONOMER. KEGG R01775.
- CoA + O-succinyl-L-homoserinate(1-) ⇌ L-homoserine zwitterion + succinyl-CoA(5-) in the intracellular. Succinyl-CoA:L-homoserine O-succinyltransferase (EC 2.3.1.46), encoded by LC705_00548. KEGG R01777.
- H(+) + NADH(2-) + 3-mercaptopyruvate ⇌ NAD(+) + 3-Mercaptolactate in the intracellular. 3-Mercaptolactate:NAD+ oxidoreductase (EC 1.1.1.27), encoded by LC705_00585 or LC705_02527 or LC705_02599. KEGG R03104.
- adenine + 5-S-methyl-5-thio-alpha-D-ribofuranose ⇌ 5'-S-methyl-5'-thioadenosine + H2O in the intracellular. Methylthioadenosine methylthioribohydrolase (EC 3.2.2.16, 3.2.2.9), encoded by LC705_01317. KEGG R01401.
- H2O + L-cystathionine dizwitterion ⇌ homocysteine zwitterion + NH4(+) + pyruvate in the intracellular. L-cystathionine L-homocysteine-lyase (deaminating; pyruvate-forming) (EC 4.4.1.8), encoded by LC705_00336 or LC705_00462 or LC705_00552 or LC705_00908 or pLC705_00040 or MetaCyc_GHIC_2081_MONOMER. KEGG R01286.
- homocysteine zwitterion + 5-methyltetrahydropteroyltri-L-glutamate(4-) ⇌ tetrahydropteroyltri-L-glutamate(4-) + L-methionine zwitterion in the intracellular. 5-Methyltetrahydropteroyltri-L-glutamate:L-homocysteine S-methyltransferase (EC 2.1.1.14), encoded by LC705_00574 or MetaCyc_GHIC_2082_MONOMER. KEGG R04405.
- 4-methylthio-2-oxobutanoate + L-glutamate ⇌ 2-oxoglutarate + L-methionine zwitterion in the intracellular. R07396 (EC 2.6.1.2, 2.6.1.42, 2.6.1.5, 2.6.1.57, 2.6.1.6, 2.6.1.73), encoded by LC705_02892. KEGG R07396.
- H2O + ATP + L-methionine zwitterion ⇌ diphosphate(3-) + S-adenosyl-L-methionine + phosphate in the intracellular. ATP:L-methionine S-adenosyltransferase (EC 2.5.1.6), encoded by LC705_00893 or MetaCyc_GHIC_2087_MONOMER. KEGG R00177.
- H(+) + a DNA 5-methylcytosine + S-adenosyl-L-homocysteine ⇌ DNA-Cytosines + S-adenosyl-L-methionine in the intracellular. S-Adenosyl-L-methionine:DNA (cytosine-5-)-methyltransferase (EC 2.1.1.37), encoded by LC705_01266. KEGG R04858.
- H(+) + S-adenosyl-L-homocysteine + L-methionine zwitterion ⇌ homocysteine zwitterion + S-adenosyl-L-methionine in the intracellular. S-Adenosyl-L-methionine:L-homocysteine S-methyltransferase (EC 2.1.1.-, 2.1.1.10), encoded by LC705_00574. KEGG R00650.
- homocysteine zwitterion + (S)-4,5-dihydroxypentane-2,3-dione ⇌ S-(5-deoxy-D-ribos-5-yl)-L-homocysteine zwitterion in the intracellular. S-(5-deoxy-D-ribos-5-yl)-L-homocysteine homocysteine-lyase [(4S)-4,5-dihydroxypentan-2,3-dione-forming] (EC 4.4.1.21), encoded by LC705_00744 or MetaCyc_GHIC_2030_MONOMER. KEGG R01291.
- adenine + S-(5-deoxy-D-ribos-5-yl)-L-homocysteine zwitterion ⇌ S-adenosyl-L-homocysteine + H2O in the intracellular. S-Adenosyl-L-homocysteine homocysteinylribohydrolase (EC 3.2.2.9), encoded by LC705_01317 or MetaCyc_GHIC_2130_MONOMER. KEGG R00194.
- L-methionine zwitterion + (6S)-5,6,7,8-tetrahydrofolate ⇌ homocysteine zwitterion + 5-methyltetrahydrofolate(2-) in the intracellular. 5-Methyltetrahydrofolate:L-homocysteine S-methyltransferase (EC 2.1.1.13, 2.1.1.14), encoded by LC705_00574. KEGG R00946.
- homocysteine zwitterion + betaine ⇌ N,N-dimethylglycine zwitterion + L-methionine zwitterion in the intracellular. Trimethylaminoacetate:L-homosysteine S-methyltransferase (EC 2.1.1.5), encoded by LC705_00574. KEGG R02821.
- H2O + dioxygen + L-methionine zwitterion ⇌ NH4(+) + hydrogen peroxide + 4-methylthio-2-oxobutanoate in the intracellular. L-Methionine:oxygen oxidoreductase (deaminating) (EC 1.4.3.2), encoded by LC705_02892. KEGG R00648.
- H2O + L-cystine zwitterion ⇌ NH4(+) + pyruvate + 3-disulfanyl-L-alanine zwitterion in the intracellular. L-Cystine L-Cysteine-lyase (deaminating) (EC 4.4.1.1, 4.4.1.8), encoded by LC705_00336 or LC705_00462 or LC705_00552 or LC705_00908 or pLC705_00040. KEGG R02408.
- H2O + L-cysteine zwitterion ⇌ H(+) + NH4(+) + pyruvate + hydrogen sulfide in the intracellular. L-Cysteine hydrogen-sulfide-lyase (deaminating; pyruvate-forming) (EC 4.1.99.1, 4.4.1.1, 4.4.1.8), encoded by LC705_00336 or LC705_00462 or LC705_00552 or LC705_00908 or pLC705_00040. KEGG R00782.
- acetate + L-cysteine zwitterion ⇌ O-acetyl-L-serine zwitterion + hydrogen sulfide in the intracellular. O3-acetyl-L-serine:hydrogen-sulfide 2-amino-2-carboxyethyltransferase (EC 2.5.1.47, 2.5.1.49, 2.5.1.65, 4.2.99.8), encoded by LC705_00549 or pLC705_00039 or MetaCyc_GHIC_1583_MONOMER or MetaCyc_GHIC_49_MONOMER. KEGG R00897.
- CoA + O-acetyl-L-serine zwitterion ⇌ acetyl-CoA(4-) + L-serine in the intracellular. acetyl-CoA:L-serine O-acetyltransferase (EC 2.3.1.30), encoded by pLC705_00041 or MetaCyc_GHIC_48_MONOMER. KEGG R00586.
- 2-aminoacrylic acid + H2O ⇌ L-serine in the intracellular. L-Serine hydro-lyase (EC 4.3.1.17), encoded by LC705_01234 or LC705_01235. KEGG R00590.
- H2O + L-cystathionine dizwitterion ⇌ homocysteine zwitterion + L-serine in the intracellular. L-serine hydro-lyase (adding homocysteine; L-cystathionine-forming) (EC 4.2.1.22), encoded by MetaCyc_GHIC_1583_MONOMER or MetaCyc_GHIC_49_MONOMER. KEGG R01290.
- H2O + L-cystathionine dizwitterion ⇌ NH4(+) + 2-oxobutanoate + L-cysteine zwitterion in the intracellular. L-cystathionine cysteine-lyase (deaminating; 2-oxobutanoate-forming) (EC 4.4.1.1), encoded by MetaCyc_GHIC_47_MONOMER. KEGG R01001.
- H(+) + acetate + L-cystathionine dizwitterion ⇌ L-cysteine zwitterion + O-acetyl-L-homoserine zwitterion in the intracellular. O-Acetyl-L-homoserine succinate-lyase (adding cysteine) (EC 2.5.1.48, 2.5.1.49, 4.2.99.9), encoded by MetaCyc_GHIC_2081_MONOMER. KEGG R03217.
- H(+) + succinate(2-) + L-cystathionine dizwitterion ⇌ L-cysteine zwitterion + O-succinyl-L-homoserinate(1-) in the intracellular. O-Succinyl-L-homoserine succinate-lyase (adding cysteine) (EC 2.5.1.48, 4.2.99.9), encoded by MetaCyc_GHIC_2081_MONOMER. KEGG R03260.

Subsystem: Cysteine and methionine metabolism